A KEGG organism pathway
Organism: Anoxybacillus sp. PDR2 (Prokaryotes > Bacteria > Bacilli > Anoxybacillus)
Genes are placed on KEGG's reference pathway by orthology. The organism may not use every step.

[Reaction sequence 1]
(1) Pyruvate => (S)-2-Acetolactate. (S)-2-Acetolactate + CO2 <=> 2 Pyruvate (R00226, EC 2.2.1.6). Catalysed by acetolactate synthase I/II/III large subunit: ilvB (GRQ40_14150); acetolactate synthase I/III small subunit: ilvN (GRQ40_14145).
(2) (S)-2-Acetolactate <=> 3-Hydroxy-3-methyl-2-oxobutanoic acid (R05071, EC 1.1.1.86). Catalysed by ketol-acid reductoisomerase: ilvC (GRQ40_14140).
(3) 3-Hydroxy-3-methyl-2-oxobutanoic acid => (R)-2,3-Dihydroxy-3-methylbutanoate. (R)-2,3-Dihydroxy-3-methylbutanoate + NADP+ <=> 3-Hydroxy-3-methyl-2-oxobutanoic acid + NADPH + H+ (R04440, EC 1.1.1.86). Catalysed by ketol-acid reductoisomerase: ilvC.
* Alternative to steps 2-3: (S)-2-Acetolactate => (R)-2,3-Dihydroxy-3-methylbutanoate. (R)-2,3-Dihydroxy-3-methylbutanoate + NADP+ <=> (S)-2-Acetolactate + NADPH + H+ (R04439, EC 1.1.1.86). Catalysed by ketol-acid reductoisomerase: ilvC.
(4) (R)-2,3-Dihydroxy-3-methylbutanoate => 3-Methyl-2-oxobutanoic acid. (R)-2,3-Dihydroxy-3-methylbutanoate <=> 3-Methyl-2-oxobutanoic acid + H2O (R04441, EC 4.2.1.9). Catalysed by dihydroxy-acid dehydratase: ilvD (GRQ40_10735).
(5) 3-Methyl-2-oxobutanoic acid <=> L-Valine. L-Valine + 2-Oxoglutarate <=> 3-Methyl-2-oxobutanoic acid + L-Glutamate (R01214, EC 2.6.1.42). Catalysed by branched-chain amino acid aminotransferase: ilvE (GRQ40_14155).
(6) New starting compound: 2-Oxobutanoate => (S)-2-Aceto-2-hydroxybutanoate. Pyruvate + 2-Oxobutanoate <=> (S)-2-Aceto-2-hydroxybutanoate + CO2 (R08648, EC 2.2.1.6). Catalysed by acetolactate synthase I/II/III large subunit: ilvB; acetolactate synthase I/III small subunit: ilvN.
(7) (S)-2-Aceto-2-hydroxybutanoate <=> (R)-3-Hydroxy-3-methyl-2-oxopentanoate (R05069, EC 1.1.1.86). Catalysed by ketol-acid reductoisomerase: ilvC.
(8) (R)-3-Hydroxy-3-methyl-2-oxopentanoate => (R)-2,3-Dihydroxy-3-methylpentanoate. (R)-2,3-Dihydroxy-3-methylpentanoate + NADP+ <=> (R)-3-Hydroxy-3-methyl-2-oxopentanoate + NADPH + H+ (R05068, EC 1.1.1.86). Catalysed by ketol-acid reductoisomerase: ilvC.
(9) (R)-2,3-Dihydroxy-3-methylpentanoate => (S)-3-Methyl-2-oxopentanoic acid. (R)-2,3-Dihydroxy-3-methylpentanoate <=> (S)-3-Methyl-2-oxopentanoic acid + H2O (R05070, EC 4.2.1.9). Catalysed by dihydroxy-acid dehydratase: ilvD.
(10) (S)-3-Methyl-2-oxopentanoic acid <=> L-Isoleucine. L-Isoleucine + 2-Oxoglutarate <=> (S)-3-Methyl-2-oxopentanoic acid + L-Glutamate (R02199, EC 2.6.1.42). Catalysed by branched-chain amino acid aminotransferase: ilvE.

[Reaction sequence 2]
(1) Oxaloacetate + Acetyl-CoA => Citrate. Citrate + CoA <=> Acetyl-CoA + H2O + Oxaloacetate (R00351, EC 2.3.3.1, 2.3.3.5). Catalysed by citrate synthase: mmgD (GRQ40_02840); 2-methylcitrate synthase: citZ (GRQ40_14510).
(2) Citrate => Isocitrate. Citrate <=> cis-Aconitate + H2O (R01325, EC 4.2.1.3). Catalysed by aconitate hydratase A / 2-methylisocitrate dehydratase: acnA (GRQ40_07435). Then: Isocitrate <=> cis-Aconitate + H2O (R01900, EC 4.2.1.3). Catalysed by aconitate hydratase A / 2-methylisocitrate dehydratase: acnA. Alternatively: Citrate <=> Isocitrate (R01324, EC 4.2.1.3). Catalysed by aconitate hydratase A / 2-methylisocitrate dehydratase: acnA.
(3) Isocitrate => 2-Oxoglutarate. Isocitrate + NADP+ <=> Oxalosuccinate + NADPH + H+ (R01899, EC 1.1.1.42). Catalysed by isocitrate dehydrogenase: GRQ40_14505. Then: Oxalosuccinate <=> 2-Oxoglutarate + CO2 (R00268, EC 1.1.1.42). Catalysed by isocitrate dehydrogenase: GRQ40_14505. Alternatively: Isocitrate + NADP+ <=> 2-Oxoglutarate + CO2 + NADPH + H+ (R00267, EC 1.1.1.42). Catalysed by isocitrate dehydrogenase: GRQ40_14505.

[Reaction sequence 3]
(1) L-Glutamate => N-Acetyl-L-glutamate. Acetyl-CoA + L-Glutamate <=> CoA + N-Acetyl-L-glutamate (R00259, EC 2.3.1.1). Catalysed by glutamate N-acetyltransferase / amino-acid N-acetyltransferase: argJ (GRQ40_04145).
(2) N-Acetyl-L-glutamate => N-Acetyl-L-glutamate 5-phosphate. ATP + N-Acetyl-L-glutamate <=> ADP + N-Acetyl-L-glutamate 5-phosphate (R02649, EC 2.7.2.8). Catalysed by acetylglutamate kinase: argB (GRQ40_04150).
(3) N-Acetyl-L-glutamate 5-phosphate => N-Acetyl-L-glutamate 5-semialdehyde. N-Acetyl-L-glutamate 5-semialdehyde + Orthophosphate + NADP+ <=> N-Acetyl-L-glutamate 5-phosphate + NADPH + H+ (R03443, EC 1.2.1.38). Catalysed by N-acetyl-gamma-glutamyl-phosphate reductase: GRQ40_04140.
(4) N-Acetyl-L-glutamate 5-semialdehyde => N-Acetylornithine. N-Acetylornithine + 2-Oxoglutarate <=> N-Acetyl-L-glutamate 5-semialdehyde + L-Glutamate (R02283, EC 2.6.1.11). Catalysed by acetylornithine/N-succinyldiaminopimelate aminotransferase: GRQ40_04155.
(5) N-Acetylornithine => L-Ornithine. N-Acetylornithine + H2O <=> Acetate + L-Ornithine (R00669, EC 3.5.1.16). Catalysed by acetylornithine deacetylase: GRQ40_09910. Alternatively: N-Acetylornithine + L-Glutamate <=> L-Ornithine + N-Acetyl-L-glutamate (R02282, EC 2.3.1.35). Catalysed by glutamate N-acetyltransferase / amino-acid N-acetyltransferase: argJ.

[Reaction sequence 4]
(1) 3-Methyl-2-oxobutanoic acid + Acetyl-CoA => alpha-Isopropylmalate. alpha-Isopropylmalate + CoA <=> Acetyl-CoA + 3-Methyl-2-oxobutanoic acid + H2O (R01213, EC 2.3.3.13). Catalysed by 2-isopropylmalate synthase: GRQ40_14135.
(2) alpha-Isopropylmalate => (2R,3S)-3-Isopropylmalate. alpha-Isopropylmalate <=> 2-Isopropylmaleate + H2O (R03968, EC 4.2.1.33). Catalysed by 3-isopropylmalate/(R)-2-methylmalate dehydratase large subunit: leuC (GRQ40_14125); 3-isopropylmalate/(R)-2-methylmalate dehydratase small subunit: leuD (GRQ40_14120). Then: (2R,3S)-3-Isopropylmalate <=> 2-Isopropylmaleate + H2O (R04001, EC 4.2.1.33). Catalysed by 3-isopropylmalate/(R)-2-methylmalate dehydratase large subunit: leuC; 3-isopropylmalate/(R)-2-methylmalate dehydratase small subunit: leuD.
(3) (2R,3S)-3-Isopropylmalate => 4-Methyl-2-oxopentanoate. (2R,3S)-3-Isopropylmalate + NAD+ <=> (2S)-2-Isopropyl-3-oxosuccinate + NADH + H+ (R04426, EC 1.1.1.85). Catalysed by 3-isopropylmalate dehydrogenase: leuB (GRQ40_14130). Then: 4-Methyl-2-oxopentanoate + CO2 <=> (2S)-2-Isopropyl-3-oxosuccinate (R01652). Non-enzymatic.

[Reaction sequence 5 (genes listed for only part of it)]
(1) Pyruvate => (R)-2-Methylmalate. Reaction R07399. No gene is listed for this step.
(2) (R)-2-Methylmalate => 2-Methylmaleate. (R)-2-Methylmalate <=> 2-Methylmaleate + H2O (R03896, EC 4.2.1.35). Catalysed by 3-isopropylmalate/(R)-2-methylmalate dehydratase large subunit: leuC; 3-isopropylmalate/(R)-2-methylmalate dehydratase small subunit: leuD.
(3) 2-Methylmaleate => D-erythro-3-Methylmalate. 2-Methylmaleate + H2O <=> D-erythro-3-Methylmalate (R03898, EC 4.2.1.35). Catalysed by 3-isopropylmalate/(R)-2-methylmalate dehydratase large subunit: leuC; 3-isopropylmalate/(R)-2-methylmalate dehydratase small subunit: leuD.
(4) D-erythro-3-Methylmalate => 2-Oxobutanoate. 2-Oxobutanoate + CO2 + NADH + H+ <=> D-erythro-3-Methylmalate + NAD+ (R00994, EC 1.1.1.85). Catalysed by 3-isopropylmalate dehydrogenase: leuB.

[Further reactions]
* L-Aspartate => 4-Phospho-L-aspartate. ATP + L-Aspartate <=> ADP + 4-Phospho-L-aspartate (R00480, EC 2.7.2.4). Catalysed by aspartate kinase: dapG (GRQ40_06960), GRQ40_14220, GRQ40_17275.
* 4-Phospho-L-aspartate => L-Aspartate 4-semialdehyde. L-Aspartate 4-semialdehyde + Orthophosphate + NADP+ <=> 4-Phospho-L-aspartate + NADPH + H+ (R02291, EC 1.2.1.11). Catalysed by aspartate-semialdehyde dehydrogenase: asd (GRQ40_06955).
* Links 2-Oxoglutarate + L-Phenylalanine and L-Glutamate + Phenylpyruvate. L-Phenylalanine + 2-Oxoglutarate <=> Phenylpyruvate + L-Glutamate (R00694, EC 2.6.1.1). Catalysed by aspartate aminotransferase: GRQ40_11630.
* Links 2-Oxoglutarate + L-Tyrosine and L-Glutamate + 3-(4-Hydroxyphenyl)pyruvate. L-Tyrosine + 2-Oxoglutarate <=> 3-(4-Hydroxyphenyl)pyruvate + L-Glutamate (R00734, EC 2.6.1.1). Catalysed by aspartate aminotransferase: GRQ40_11630.
* 2-Oxoglutarate => Succinyl-CoA. 2 Reduced ferredoxin + Succinyl-CoA + CO2 + 2 H+ <=> 2 Oxidized ferredoxin + 2-Oxoglutarate + CoA (R01197, EC 1.2.7.11, 1.2.7.3). Catalysed by 2-oxoglutarate/2-oxoacid ferredoxin oxidoreductase subunit alpha: GRQ40_07085; 2-oxoglutarate/2-oxoacid ferredoxin oxidoreductase subunit beta: GRQ40_07090.
* 2-Oxoglutarate => Succinyl-CoA. 2-Oxoglutarate + CoA + NAD+ <=> Succinyl-CoA + CO2 + NADH + H+ (R08549, EC 1.2.1.105). Catalysed by 2-oxoglutarate dehydrogenase E1 component: GRQ40_09435; dihydrolipoyl dehydrogenase: lpdA (GRQ40_04860), lpdA (GRQ40_05915), lpdA (GRQ40_10570), lpdA (GRQ40_12555); 2-oxoglutarate dehydrogenase E2 component (dihydrolipoamide succinyltransferase): odhB (GRQ40_09430).
* 2-Oxoadipate => Glutaryl-CoA. 2-Oxoadipate + CoA + NAD+ <=> Glutaryl-CoA + CO2 + NADH + H+ (R01933, EC 1.2.1.-). Catalysed by dihydrolipoyl dehydrogenase: lpdA; 2-oxoglutarate dehydrogenase E2 component (dihydrolipoamide succinyltransferase): odhB.
* Pyruvate => Acetyl-CoA. Pyruvate + CoA + NAD+ <=> Acetyl-CoA + CO2 + NADH + H+ (R00209, EC 1.2.1.104). Catalysed by pyruvate dehydrogenase E1 component subunit alpha: pdhA (GRQ40_05900); pyruvate dehydrogenase E1 component subunit beta: GRQ40_05905; dihydrolipoyl dehydrogenase: lpdA; pyruvate dehydrogenase E2 component (dihydrolipoyllysine-residue acetyltransferase): GRQ40_02065, GRQ40_04855, GRQ40_05910.
* Pyruvate => Acetyl-CoA. 2 Reduced ferredoxin + Acetyl-CoA + CO2 + 2 H+ <=> 2 Oxidized ferredoxin + Pyruvate + CoA (R01196, EC 1.2.7.11). Catalysed by 2-oxoglutarate/2-oxoacid ferredoxin oxidoreductase subunit alpha: GRQ40_07085; 2-oxoglutarate/2-oxoacid ferredoxin oxidoreductase subunit beta: GRQ40_07090.
* 3-Methyl-2-oxobutanoic acid => 2-Methylpropanoyl-CoA. 3-Methyl-2-oxobutanoic acid + CoA + NAD+ <=> 2-Methylpropanoyl-CoA + CO2 + NADH + H+ (R01210, EC 1.2.1.25). Catalysed by 2-oxoisovalerate dehydrogenase E1 component subunit alpha: pdhA (GRQ40_10585), GRQ40_12550; 2-oxoisovalerate dehydrogenase E1 component subunit beta: GRQ40_10580, GRQ40_12545; dihydrolipoyl dehydrogenase: lpdA; 2-oxoisovalerate dehydrogenase E2 component (dihydrolipoyl transacylase): GRQ40_10575, GRQ40_12540.
* 2-Oxobutanoate <=> (S)-2-Aminobutanoate. (S)-2-Aminobutanoate + 2-Oxoglutarate <=> 2-Oxobutanoate + L-Glutamate (R10991, EC 2.6.1.42). Catalysed by branched-chain amino acid aminotransferase: ilvE.
* (S)-3-Methyl-2-oxopentanoic acid => (S)-2-Methylbutanoyl-CoA. (S)-3-Methyl-2-oxopentanoic acid + CoA + NAD+ <=> (S)-2-Methylbutanoyl-CoA + CO2 + NADH + H+ (R03171, EC 1.2.1.25). Catalysed by 2-oxoisovalerate dehydrogenase E1 component subunit alpha: pdhA, GRQ40_12550; 2-oxoisovalerate dehydrogenase E1 component subunit beta: GRQ40_10580, GRQ40_12545; dihydrolipoyl dehydrogenase: lpdA; 2-oxoisovalerate dehydrogenase E2 component (dihydrolipoyl transacylase): GRQ40_10575, GRQ40_12540.
* Oxaloacetate <=> L-Aspartate. L-Aspartate + 2-Oxoglutarate <=> Oxaloacetate + L-Glutamate (R00355, EC 2.6.1.1). Catalysed by aspartate aminotransferase: GRQ40_11630.
* alpha-Isopropylmalate => (2R,3S)-3-Isopropylmalate. (2R,3S)-3-Isopropylmalate <=> alpha-Isopropylmalate (R10170, EC 4.2.1.33). Catalysed by 3-isopropylmalate/(R)-2-methylmalate dehydratase large subunit: leuC; 3-isopropylmalate/(R)-2-methylmalate dehydratase small subunit: leuD.
* (2R,3S)-3-Isopropylmalate => 4-Methyl-2-oxopentanoate. (2R,3S)-3-Isopropylmalate + NAD+ <=> 4-Methyl-2-oxopentanoate + CO2 + NADH + H+ (R10052, EC 1.1.1.85). Catalysed by 3-isopropylmalate dehydrogenase: leuB.
* 4-Methyl-2-oxopentanoate <=> L-Leucine. L-Leucine + 2-Oxoglutarate <=> 4-Methyl-2-oxopentanoate + L-Glutamate (R01090, EC 2.6.1.42). Catalysed by branched-chain amino acid aminotransferase: ilvE.
* 4-Methyl-2-oxopentanoate => 3-Methylbutanoyl-CoA. 4-Methyl-2-oxopentanoate + CoA + NAD+ <=> 3-Methylbutanoyl-CoA + CO2 + NADH + H+ (R01651, EC 1.2.1.25). Catalysed by 2-oxoisovalerate dehydrogenase E1 component subunit alpha: pdhA, GRQ40_12550; 2-oxoisovalerate dehydrogenase E1 component subunit beta: GRQ40_10580, GRQ40_12545; dihydrolipoyl dehydrogenase: lpdA; 2-oxoisovalerate dehydrogenase E2 component (dihydrolipoyl transacylase): GRQ40_10575, GRQ40_12540.
* 2-(2'-Methylthio)ethylmalic acid <=> 3-(2'-Methylthio)ethylmalic acid (R08620, EC 4.2.1.170). Catalysed by 3-isopropylmalate/(R)-2-methylmalate dehydratase large subunit: leuC.
* Links 2-Oxo-5-methylthiopentanoic acid and Homomethionine. 2-Oxo-5-methylthiopentanoic acid + L-Amino acid <=> Homomethionine + 2-Oxo acid (R08622, EC 2.6.1.-). Catalysed by branched-chain amino acid aminotransferase: ilvE.
* 2-(3'-Methylthio)propylmalic acid <=> 3-(3'-Methylthio)propylmalic acid (R08624, EC 4.2.1.170). Catalysed by 3-isopropylmalate/(R)-2-methylmalate dehydratase large subunit: leuC.
* Links 2-Oxo-6-methylthiohexanoic acid and Dihomomethionine. 2-Oxo-6-methylthiohexanoic acid + L-Amino acid <=> Dihomomethionine + 2-Oxo acid (R08626, EC 2.6.1.-). Catalysed by branched-chain amino acid aminotransferase: ilvE.
* 2-(4'-Methylthio)butylmalic acid <=> 3-(4'-Methylthio)butylmalic acid (R08628, EC 4.2.1.170). Catalysed by 3-isopropylmalate/(R)-2-methylmalate dehydratase large subunit: leuC.
* 2-(5'-Methylthio)pentylmalic acid <=> 3-(5'-Methylthio)pentylmalic acid (R08634, EC 4.2.1.170). Catalysed by 3-isopropylmalate/(R)-2-methylmalate dehydratase large subunit: leuC.
* 2-(6'-Methylthio)hexylmalic acid <=> 3-(6'-Methylthio)hexylmalic acid (R08641, EC 4.2.1.170). Catalysed by 3-isopropylmalate/(R)-2-methylmalate dehydratase large subunit: leuC.
* 2-(7'-Methylthio)heptylmalic acid <=> 3-(7'-Methylthio)heptylmalic acid (R08645, EC 4.2.1.170). Catalysed by 3-isopropylmalate/(R)-2-methylmalate dehydratase large subunit: leuC.

Name of this pathway: 2-Oxocarboxylic acid metabolism - Anoxybacillus sp. PDR2
KEGG pathway and01210
Class: Pathway map

[Modules complete in this genome]
* Valine/isoleucine biosynthesis, pyruvate => valine / 2-oxobutanoate => isoleucine (M00019)
* Ornithine biosynthesis, glutamate => ornithine (M00028)
* Citrate cycle, first carbon oxidation, oxaloacetate => 2-oxoglutarate (M00010)
* Citrate cycle, second carbon oxidation, 2-oxoglutarate => oxaloacetate (M00011)
* Leucine biosynthesis, 2-oxoisovalerate => 2-oxoisocaproate (M00432)
* Pyruvate oxidation, pyruvate => acetyl-CoA (M00307)
